A KEGG organism pathway
Organism: Chlamydia psittaci C19/98 (Prokaryotes > Bacteria > Chlamydiota > Chlamydia) (part 1 of 3)
Genes are placed on KEGG's reference pathway by orthology. The organism may not use every step.

Reaction sequence 1
(1) Acetyl-[acyl-carrier protein] + Malonyl-[acyl-carrier protein] <=> Acetoacetyl-[acp]. Acetyl-[acyl-carrier protein] + Malonyl-[acyl-carrier protein] <=> Acetoacetyl-[acp] + CO2 + Acyl-carrier protein (R04355, EC 2.3.1.179). Catalysed by 3-oxoacyl-[acyl-carrier-protein] synthase II: fabF (CPS0C_0917).
(2) Acetoacetyl-[acp] <=> (3R)-3-Hydroxybutanoyl-[acyl-carrier protein]. (3R)-3-Hydroxybutanoyl-[acyl-carrier protein] + NADP+ <=> Acetoacetyl-[acp] + NADPH + H+ (R04533, EC 1.1.1.100). Catalysed by 3-oxoacyl-[acyl-carrier protein] reductase: fabG (CPS0C_0536), CPS0C_0779.
(3) (3R)-3-Hydroxybutanoyl-[acyl-carrier protein] <=> But-2-enoyl-[acyl-carrier protein]. (3R)-3-Hydroxybutanoyl-[acyl-carrier protein] <=> But-2-enoyl-[acyl-carrier protein] + H2O (R04428, EC 4.2.1.59). Catalysed by 3-hydroxyacyl-[acyl-carrier-protein] dehydratase: fabZ (CPS0C_0103).
(4) But-2-enoyl-[acyl-carrier protein] <=> Butyryl-[acp]. Butyryl-[acp] + NAD+ <=> But-2-enoyl-[acyl-carrier protein] + NADH + H+ (R04429, EC 1.3.1.9). Catalysed by enoyl-[acyl-carrier protein] reductase I: CPS0C_0428. Alternatively: Butyryl-[acp] + NADP+ <=> But-2-enoyl-[acyl-carrier protein] + NADPH + H+ (R04430, EC 1.3.1.10). Catalysed by enoyl-[acyl-carrier protein] reductase I: CPS0C_0428.
(5) Butyryl-[acp] + Malonyl-[acyl-carrier protein] <=> 3-Oxohexanoyl-[acp]. Butyryl-[acp] + Malonyl-[acyl-carrier protein] <=> 3-Oxohexanoyl-[acp] + CO2 + Acyl-carrier protein (R04952, EC 2.3.1.179). Catalysed by 3-oxoacyl-[acyl-carrier-protein] synthase II: fabF.
(6) 3-Oxohexanoyl-[acp] <=> (3R)-3-Hydroxyhexanoyl-[acyl-carrier protein]. (3R)-3-Hydroxyhexanoyl-[acyl-carrier protein] + NADP+ <=> 3-Oxohexanoyl-[acp] + NADPH + H+ (R04953, EC 1.1.1.100). Catalysed by 3-oxoacyl-[acyl-carrier protein] reductase: fabG, CPS0C_0779.
(7) (3R)-3-Hydroxyhexanoyl-[acyl-carrier protein] <=> trans-Hex-2-enoyl-[acp]. (3R)-3-Hydroxyhexanoyl-[acyl-carrier protein] <=> trans-Hex-2-enoyl-[acp] + H2O (R04954, EC 4.2.1.59). Catalysed by 3-hydroxyacyl-[acyl-carrier-protein] dehydratase: fabZ.
(8) trans-Hex-2-enoyl-[acp] <=> Hexanoyl-[acp]. Hexanoyl-[acp] + NAD+ <=> trans-Hex-2-enoyl-[acp] + NADH + H+ (R04955, EC 1.3.1.9). Catalysed by enoyl-[acyl-carrier protein] reductase I: CPS0C_0428. Alternatively: Hexanoyl-[acp] + NADP+ <=> trans-Hex-2-enoyl-[acp] + NADPH + H+ (R04956, EC 1.3.1.10). Catalysed by enoyl-[acyl-carrier protein] reductase I: CPS0C_0428.
(9) Hexanoyl-[acp] + Malonyl-[acyl-carrier protein] <=> 3-Oxooctanoyl-[acp]. Hexanoyl-[acp] + Malonyl-[acyl-carrier protein] <=> 3-Oxooctanoyl-[acp] + CO2 + Acyl-carrier protein (R04957, EC 2.3.1.179). Catalysed by 3-oxoacyl-[acyl-carrier-protein] synthase II: fabF.
(10) 3-Oxooctanoyl-[acp] <=> (3R)-3-Hydroxyoctanoyl-[acyl-carrier protein]. (3R)-3-Hydroxyoctanoyl-[acyl-carrier protein] + NADP+ <=> 3-Oxooctanoyl-[acp] + NADPH + H+ (R04536, EC 1.1.1.100). Catalysed by 3-oxoacyl-[acyl-carrier protein] reductase: fabG, CPS0C_0779.
(11) (3R)-3-Hydroxyoctanoyl-[acyl-carrier protein] <=> trans-Oct-2-enoyl-[acp]. (3R)-3-Hydroxyoctanoyl-[acyl-carrier protein] <=> trans-Oct-2-enoyl-[acp] + H2O (R04537, EC 4.2.1.59). Catalysed by 3-hydroxyacyl-[acyl-carrier-protein] dehydratase: fabZ.
(12) trans-Oct-2-enoyl-[acp] <=> Octanoyl-[acp]. Octanoyl-[acp] + NAD+ <=> trans-Oct-2-enoyl-[acp] + NADH + H+ (R04958, EC 1.3.1.9). Catalysed by enoyl-[acyl-carrier protein] reductase I: CPS0C_0428. Alternatively: Octanoyl-[acp] + NADP+ <=> trans-Oct-2-enoyl-[acp] + NADPH + H+ (R04959, EC 1.3.1.10). Catalysed by enoyl-[acyl-carrier protein] reductase I: CPS0C_0428.
(13) Octanoyl-[acp] + Malonyl-[acyl-carrier protein] <=> 3-Oxodecanoyl-[acp]. Octanoyl-[acp] + Malonyl-[acyl-carrier protein] <=> 3-Oxodecanoyl-[acp] + CO2 + Acyl-carrier protein (R04960, EC 2.3.1.179). Catalysed by 3-oxoacyl-[acyl-carrier-protein] synthase II: fabF.
(14) 3-Oxodecanoyl-[acp] <=> (3R)-3-Hydroxydecanoyl-[acyl-carrier protein]. (3R)-3-Hydroxydecanoyl-[acyl-carrier protein] + NADP+ <=> 3-Oxodecanoyl-[acp] + NADPH (R04534, EC 1.1.1.100). Catalysed by 3-oxoacyl-[acyl-carrier protein] reductase: fabG, CPS0C_0779.
(15) (3R)-3-Hydroxydecanoyl-[acyl-carrier protein] <=> trans-Dec-2-enoyl-[acp]. (3R)-3-Hydroxydecanoyl-[acyl-carrier protein] <=> trans-Dec-2-enoyl-[acp] + H2O (R04535, EC 4.2.1.59). Catalysed by 3-hydroxyacyl-[acyl-carrier-protein] dehydratase: fabZ.
(16) trans-Dec-2-enoyl-[acp] <=> Decanoyl-[acp]. Decanoyl-[acp] + NAD+ <=> trans-Dec-2-enoyl-[acp] + NADH + H+ (R04961, EC 1.3.1.9). Catalysed by enoyl-[acyl-carrier protein] reductase I: CPS0C_0428. Alternatively: Decanoyl-[acp] + NADP+ <=> trans-Dec-2-enoyl-[acp] + NADPH + H+ (R04962, EC 1.3.1.10). Catalysed by enoyl-[acyl-carrier protein] reductase I: CPS0C_0428.
(17) Decanoyl-[acp] + Malonyl-[acyl-carrier protein] <=> 3-Oxododecanoyl-[acp]. Decanoyl-[acp] + Malonyl-[acyl-carrier protein] <=> 3-Oxododecanoyl-[acp] + CO2 + Acyl-carrier protein (R04963, EC 2.3.1.179). Catalysed by 3-oxoacyl-[acyl-carrier-protein] synthase II: fabF.
(18) 3-Oxododecanoyl-[acp] <=> (3R)-3-Hydroxydodecanoyl-[acyl-carrier protein]. (3R)-3-Hydroxydodecanoyl-[acyl-carrier protein] + NADP+ <=> 3-Oxododecanoyl-[acp] + NADPH + H+ (R04964, EC 1.1.1.100). Catalysed by 3-oxoacyl-[acyl-carrier protein] reductase: fabG, CPS0C_0779.
(19) (3R)-3-Hydroxydodecanoyl-[acyl-carrier protein] <=> trans-Dodec-2-enoyl-[acp]. (3R)-3-Hydroxydodecanoyl-[acyl-carrier protein] <=> trans-Dodec-2-enoyl-[acp] + H2O (R04965, EC 4.2.1.59). Catalysed by 3-hydroxyacyl-[acyl-carrier-protein] dehydratase: fabZ.
(20) trans-Dodec-2-enoyl-[acp] <=> Dodecanoyl-[acyl-carrier protein]. Dodecanoyl-[acyl-carrier protein] + NAD+ <=> trans-Dodec-2-enoyl-[acp] + NADH + H+ (R04724, EC 1.3.1.9). Catalysed by enoyl-[acyl-carrier protein] reductase I: CPS0C_0428. Alternatively: Dodecanoyl-[acyl-carrier protein] + NADP+ <=> trans-Dodec-2-enoyl-[acp] + NADPH + H+ (R04725, EC 1.3.1.10). Catalysed by enoyl-[acyl-carrier protein] reductase I: CPS0C_0428.
(21) Dodecanoyl-[acyl-carrier protein] + Malonyl-[acyl-carrier protein] <=> 3-Oxotetradecanoyl-[acp]. Dodecanoyl-[acyl-carrier protein] + Malonyl-[acyl-carrier protein] <=> 3-Oxotetradecanoyl-[acp] + CO2 + Acyl-carrier protein (R04726, EC 2.3.1.179). Catalysed by 3-oxoacyl-[acyl-carrier-protein] synthase II: fabF.
(22) 3-Oxotetradecanoyl-[acp] <=> (3R)-3-Hydroxytetradecanoyl-[acyl-carrier protein]. (3R)-3-Hydroxytetradecanoyl-[acyl-carrier protein] + NADP+ <=> 3-Oxotetradecanoyl-[acp] + NADPH + H+ (R04566, EC 1.1.1.100). Catalysed by 3-oxoacyl-[acyl-carrier protein] reductase: fabG, CPS0C_0779.
(23) (3R)-3-Hydroxytetradecanoyl-[acyl-carrier protein] <=> trans-Tetradec-2-enoyl-[acp]. (3R)-3-Hydroxytetradecanoyl-[acyl-carrier protein] <=> trans-Tetradec-2-enoyl-[acp] + H2O (R04568, EC 4.2.1.59). Catalysed by 3-hydroxyacyl-[acyl-carrier-protein] dehydratase: fabZ.
(24) trans-Tetradec-2-enoyl-[acp] <=> Tetradecanoyl-[acp]. Tetradecanoyl-[acp] + NAD+ <=> trans-Tetradec-2-enoyl-[acp] + NADH + H+ (R04966, EC 1.3.1.9). Catalysed by enoyl-[acyl-carrier protein] reductase I: CPS0C_0428. Alternatively: Tetradecanoyl-[acp] + NADP+ <=> trans-Tetradec-2-enoyl-[acp] + NADPH + H+ (R04967, EC 1.3.1.10). Catalysed by enoyl-[acyl-carrier protein] reductase I: CPS0C_0428.
(25) Tetradecanoyl-[acp] + Malonyl-[acyl-carrier protein] <=> 3-Oxohexadecanoyl-[acp]. Tetradecanoyl-[acp] + Malonyl-[acyl-carrier protein] <=> 3-Oxohexadecanoyl-[acp] + CO2 + Acyl-carrier protein (R04968, EC 2.3.1.179). Catalysed by 3-oxoacyl-[acyl-carrier-protein] synthase II: fabF.
(26) 3-Oxohexadecanoyl-[acp] <=> (3R)-3-Hydroxypalmitoyl-[acyl-carrier protein]. (3R)-3-Hydroxypalmitoyl-[acyl-carrier protein] + NADP+ <=> 3-Oxohexadecanoyl-[acp] + NADPH + H+ (R04543, EC 1.1.1.100). Catalysed by 3-oxoacyl-[acyl-carrier protein] reductase: fabG, CPS0C_0779.
(27) (3R)-3-Hydroxypalmitoyl-[acyl-carrier protein] <=> trans-Hexadec-2-enoyl-[acp]. (3R)-3-Hydroxypalmitoyl-[acyl-carrier protein] <=> trans-Hexadec-2-enoyl-[acp] + H2O (R04544, EC 4.2.1.59). Catalysed by 3-hydroxyacyl-[acyl-carrier-protein] dehydratase: fabZ.
(28) trans-Hexadec-2-enoyl-[acp] <=> Hexadecanoyl-[acp]. Hexadecanoyl-[acp] + NAD+ <=> trans-Hexadec-2-enoyl-[acp] + NADH + H+ (R04969, EC 1.3.1.9). Catalysed by enoyl-[acyl-carrier protein] reductase I: CPS0C_0428. Alternatively: Hexadecanoyl-[acp] + NADP+ <=> trans-Hexadec-2-enoyl-[acp] + NADPH + H+ (R04970, EC 1.3.1.10). Catalysed by enoyl-[acyl-carrier protein] reductase I: CPS0C_0428.

Reaction sequence 2
(1) beta-D-Glucose 6-phosphate <=> D-Glucono-1,5-lactone 6-phosphate. beta-D-Glucose 6-phosphate + NADP+ <=> D-Glucono-1,5-lactone 6-phosphate + NADPH + H+ (R02736, EC 1.1.1.363, 1.1.1.49). Catalysed by glucose-6-phosphate 1-dehydrogenase: zwf (CPS0C_0595). Alternatively: beta-D-Glucose 6-phosphate + NAD+ <=> D-Glucono-1,5-lactone 6-phosphate + NADH + H+ (R10907, EC 1.1.1.363). Catalysed by glucose-6-phosphate 1-dehydrogenase: zwf.
(2) D-Glucono-1,5-lactone 6-phosphate <=> 6-Phospho-D-gluconate. D-Glucono-1,5-lactone 6-phosphate + H2O <=> 6-Phospho-D-gluconate (R02035, EC 3.1.1.31). Catalysed by 6-phosphogluconolactonase: pgl (CPS0C_0594).
(3) 6-Phospho-D-gluconate <=> D-Ribulose 5-phosphate. 6-Phospho-D-gluconate + NADP+ <=> D-Ribulose 5-phosphate + CO2 + NADPH + H+ (R01528, EC 1.1.1.44). Catalysed by 6-phosphogluconate dehydrogenase: gnd (CPS0C_0480). Alternatively: 6-Phospho-D-gluconate + NAD+ <=> D-Ribulose 5-phosphate + CO2 + NADH + H+ (R10221, EC 1.1.1.343). Catalysed by 6-phosphogluconate dehydrogenase: gnd.
(4) D-Ribulose 5-phosphate <=> D-Xylulose 5-phosphate (R01529, EC 5.1.3.1). Catalysed by ribulose-phosphate 3-epimerase: rpe (CPS0C_0606).
(5) From the product of step 3: D-Ribulose 5-phosphate <=> D-Ribose 5-phosphate. D-Ribose 5-phosphate <=> D-Ribulose 5-phosphate (R01056, EC 5.3.1.6). Catalysed by ribose 5-phosphate isomerase A: rpiA (CPS0C_0691).
(6) D-Ribose 5-phosphate + D-Xylulose 5-phosphate <=> Sedoheptulose 7-phosphate + D-Glyceraldehyde 3-phosphate. Sedoheptulose 7-phosphate + D-Glyceraldehyde 3-phosphate <=> D-Ribose 5-phosphate + D-Xylulose 5-phosphate (R01641, EC 2.2.1.1). Catalysed by transketolase: CPS0C_0940.
(7) Sedoheptulose 7-phosphate + D-Glyceraldehyde 3-phosphate <=> D-Erythrose 4-phosphate + D-Fructose 6-phosphate (R08575, EC 2.2.1.2). Catalysed by transaldolase: tal (CPS0C_0748).
(8) D-Erythrose 4-phosphate + D-Xylulose 5-phosphate <=> D-Fructose 6-phosphate + D-Glyceraldehyde 3-phosphate. D-Fructose 6-phosphate + D-Glyceraldehyde 3-phosphate <=> D-Erythrose 4-phosphate + D-Xylulose 5-phosphate (R01067, EC 2.2.1.1). Catalysed by transketolase: CPS0C_0940.
(9) D-Fructose 6-phosphate <=> alpha-D-Glucose 6-phosphate. alpha-D-Glucose 6-phosphate <=> D-Fructose 6-phosphate (R13199, EC 5.3.1.9). Catalysed by glucose-6-phosphate isomerase: CPS0C_0799.
(10) alpha-D-Glucose 6-phosphate <=> beta-D-Glucose 6-phosphate (R02739, EC 5.3.1.9). Catalysed by glucose-6-phosphate isomerase: CPS0C_0799.

Reaction sequence 3
(1) L-Glutamate <=> L-Glutamyl-tRNA(Glu). tRNA(Glu) + L-Glutamate + ATP <=> L-Glutamyl-tRNA(Glu) + Diphosphate + AMP (R05578, EC 6.1.1.17). Catalysed by glutamyl-tRNA synthetase: gltX (CPS0C_0209).
(2) L-Glutamyl-tRNA(Glu) <=> (S)-4-Amino-5-oxopentanoate. L-Glutamyl-tRNA(Glu) + NADPH + H+ <=> (S)-4-Amino-5-oxopentanoate + tRNA(Glu) + NADP+ (R04109, EC 1.2.1.70). Catalysed by glutamyl-tRNA reductase: CPS0C_0033.
(3) (S)-4-Amino-5-oxopentanoate <=> 5-Aminolevulinate. 5-Aminolevulinate <=> (S)-4-Amino-5-oxopentanoate (R02272, EC 5.4.3.8). Catalysed by glutamate-1-semialdehyde 2,1-aminomutase: CPS0C_0688.
(4) 5-Aminolevulinate <=> Porphobilinogen. 2 5-Aminolevulinate <=> Porphobilinogen + 2 H2O (R00036, EC 4.2.1.24). Catalysed by porphobilinogen synthase: hemB (CPS0C_0001).
(5) Porphobilinogen <=> Hydroxymethylbilane. 4 Porphobilinogen + H2O <=> Hydroxymethylbilane + 4 Ammonia (R00084, EC 2.5.1.61). Catalysed by hydroxymethylbilane synthase: CPS0C_0375.
(6) Hydroxymethylbilane <=> Uroporphyrinogen III. Hydroxymethylbilane <=> Uroporphyrinogen III + H2O (R03165, EC 4.2.1.75). Catalysed by uroporphyrinogen-III synthase: CPS0C_0253.
(7) Uroporphyrinogen III <=> Coproporphyrinogen III. Uroporphyrinogen III <=> Coproporphyrinogen III + 4 CO2 (R03197, EC 4.1.1.37). Catalysed by uroporphyrinogen decarboxylase: CPS0C_0943.
(8) Coproporphyrinogen III <=> Protoporphyrinogen IX. Coproporphyrinogen III + 2 S-Adenosyl-L-methionine <=> Protoporphyrinogen IX + 2 CO2 + 2 L-Methionine + 2 5'-Deoxyadenosine (R06895, EC 1.3.98.3). Catalysed by oxygen-independent coproporphyrinogen III oxidase: hemN (CPS0C_0944).
(9) Protoporphyrinogen IX <=> Protoporphyrin. Protoporphyrinogen IX + 3 Oxygen <=> Protoporphyrin + 3 Hydrogen peroxide (R03222, EC 1.3.3.4). Catalysed by protoporphyrinogen/coproporphyrinogen III oxidase: hemG (CPS0C_0945).
(10) Protoporphyrin <=> Heme. Protoporphyrin + Fe2+ <=> Heme + 2 H+ (R00310, EC 4.98.1.1). Catalysed by protoporphyrin/coproporphyrin ferrochelatase: hemH (CPS0C_0156).

Reaction sequence 4
(1) ADP <=> dADP. dADP + Thioredoxin disulfide + H2O <=> Thioredoxin + ADP (R02017, EC 1.17.4.1). Catalysed by ribonucleoside-diphosphate reductase alpha chain: CPS0C_0845; ribonucleoside-diphosphate reductase beta chain: CPS0C_0844.
(2) dADP <=> dATP. ATP + dADP <=> ADP + dATP (R01137, EC 2.7.4.6). Catalysed by nucleoside-diphosphate kinase: CPS0C_0137.
(3) New starting compound: GDP <=> dGDP. dGDP + Thioredoxin disulfide + H2O <=> GDP + Thioredoxin (R02019, EC 1.17.4.1). Catalysed by ribonucleoside-diphosphate reductase alpha chain: CPS0C_0845; ribonucleoside-diphosphate reductase beta chain: CPS0C_0844.
(4) dGDP <=> dGTP. ATP + dGDP <=> ADP + dGTP (R01857, EC 2.7.4.6). Catalysed by nucleoside-diphosphate kinase: CPS0C_0137.
(5) New starting compound: CDP <=> dCDP. dCDP + Thioredoxin disulfide + H2O <=> Thioredoxin + CDP (R02024, EC 1.17.4.1). Catalysed by ribonucleoside-diphosphate reductase alpha chain: CPS0C_0845; ribonucleoside-diphosphate reductase beta chain: CPS0C_0844.
(6) dCDP <=> dCTP. ATP + dCDP <=> ADP + dCTP (R02326, EC 2.7.4.6). Catalysed by nucleoside-diphosphate kinase: CPS0C_0137.
(7) New starting compound: UDP <=> dUDP. dUDP + Thioredoxin disulfide + H2O <=> Thioredoxin + UDP (R02018, EC 1.17.4.1). Catalysed by ribonucleoside-diphosphate reductase alpha chain: CPS0C_0845; ribonucleoside-diphosphate reductase beta chain: CPS0C_0844.
(8) dUDP <=> dUTP. ATP + dUDP <=> ADP + dUTP (R02331, EC 2.7.4.6). Catalysed by nucleoside-diphosphate kinase: CPS0C_0137.

Reaction sequence 5
(1) Phosphoenolpyruvate + D-Erythrose 4-phosphate <=> 2-Dehydro-3-deoxy-D-arabino-heptonate 7-phosphate. Phosphoenolpyruvate + D-Erythrose 4-phosphate + H2O <=> 2-Dehydro-3-deoxy-D-arabino-heptonate 7-phosphate + Orthophosphate (R01826, EC 2.5.1.54). Catalysed by 3-deoxy-7-phosphoheptulonate synthase: aroF (CPS0C_0291).
(2) 2-Dehydro-3-deoxy-D-arabino-heptonate 7-phosphate <=> 3-Dehydroquinate. 2-Dehydro-3-deoxy-D-arabino-heptonate 7-phosphate <=> 3-Dehydroquinate + Orthophosphate (R03083, EC 4.2.3.4). Catalysed by 3-dehydroquinate synthase: aroB (CPS0C_0788).
(3) 3-Dehydroquinate <=> 3-Dehydroshikimate. 3-Dehydroquinate <=> 3-Dehydroshikimate + H2O (R03084, EC 4.2.1.10). Catalysed by 3-dehydroquinate dehydratase / shikimate dehydrogenase: aroE (CPS0C_0789).
(4) 3-Dehydroshikimate <=> Shikimate. Shikimate + NADP+ <=> 3-Dehydroshikimate + NADPH + H+ (R02413, EC 1.1.1.25). Catalysed by 3-dehydroquinate dehydratase / shikimate dehydrogenase: aroE.
(5) Shikimate <=> Shikimate 3-phosphate. ATP + Shikimate <=> ADP + Shikimate 3-phosphate (R02412, EC 2.7.1.71). Catalysed by shikimate kinase: CPS0C_0786.
(6) Shikimate 3-phosphate <=> 5-O-(1-Carboxyvinyl)-3-phosphoshikimate. Phosphoenolpyruvate + Shikimate 3-phosphate <=> Orthophosphate + 5-O-(1-Carboxyvinyl)-3-phosphoshikimate (R03460, EC 2.5.1.19). Catalysed by 3-phosphoshikimate 1-carboxyvinyltransferase: aroA (CPS0C_0785).
(7) 5-O-(1-Carboxyvinyl)-3-phosphoshikimate <=> Chorismate. 5-O-(1-Carboxyvinyl)-3-phosphoshikimate <=> Chorismate + Orthophosphate (R01714, EC 4.2.3.5). Catalysed by chorismate synthase: aroC (CPS0C_0787).

Reaction sequence 6
(1) Glycerone phosphate <=> D-Glyceraldehyde 3-phosphate. D-Glyceraldehyde 3-phosphate <=> Glycerone phosphate (R01015, EC 5.3.1.1). Catalysed by triosephosphate isomerase (TIM): tpiA (CPS0C_0346).
(2) D-Glyceraldehyde 3-phosphate <=> 3-Phospho-D-glyceroyl phosphate. D-Glyceraldehyde 3-phosphate + Orthophosphate + NAD+ <=> 3-Phospho-D-glyceroyl phosphate + NADH + H+ (R01061, EC 1.2.1.12). Catalysed by glyceraldehyde 3-phosphate dehydrogenase (phosphorylating): gap (CPS0C_0131).
(3) 3-Phospho-D-glyceroyl phosphate <=> 3-Phospho-D-glycerate. ATP + 3-Phospho-D-glycerate <=> ADP + 3-Phospho-D-glyceroyl phosphate (R01512, EC 2.7.2.3). Catalysed by phosphoglycerate kinase: CPS0C_0074.
(4) 3-Phospho-D-glycerate <=> 2-Phospho-D-glycerate. 2-Phospho-D-glycerate <=> 3-Phospho-D-glycerate (R01518, EC 5.4.2.11). Catalysed by 2,3-bisphosphoglycerate-dependent phosphoglycerate mutase: CPS0C_0976.
(5) 2-Phospho-D-glycerate <=> Phosphoenolpyruvate. 2-Phospho-D-glycerate <=> Phosphoenolpyruvate + H2O (R00658, EC 4.2.1.11). Catalysed by enolase 1/2/3: eno (CPS0C_1038).
(6) Phosphoenolpyruvate <=> Pyruvate. ATP + Pyruvate <=> ADP + Phosphoenolpyruvate (R00200, EC 2.7.1.40). Catalysed by pyruvate kinase: pyk (CPS0C_0734).

Reaction sequence 7
(1) IMP <=> Xanthosine 5'-phosphate. IMP + NAD+ + H2O <=> Xanthosine 5'-phosphate + NADH + H+ (R01130, EC 1.1.1.205). Catalysed by IMP dehydrogenase: CPS0C_0625.
(2) Xanthosine 5'-phosphate <=> GMP. ATP + Xanthosine 5'-phosphate + Ammonia <=> AMP + Diphosphate + GMP (R01230, EC 6.3.5.2). Catalysed by GMP synthase (glutamine-hydrolysing): guaA (CPS0C_0624). Alternatively: ATP + Xanthosine 5'-phosphate + L-Glutamine + H2O <=> AMP + Diphosphate + GMP + L-Glutamate (R01231, EC 6.3.5.2). Catalysed by GMP synthase (glutamine-hydrolysing): guaA.
(3) GMP <=> GDP. ATP + GMP <=> ADP + GDP (R00332, EC 2.7.4.8). Catalysed by guanylate kinase: gmk (CPS0C_0710).
(4) GDP <=> GTP. ATP + GDP <=> ADP + GTP (R00330, EC 2.7.4.6). Catalysed by nucleoside-diphosphate kinase: CPS0C_0137.

Reaction sequence 8
(1) UMP <=> UDP. ATP + UMP <=> ADP + UDP (R00158, EC 2.7.4.22). Catalysed by uridylate kinase: pyrH (CPS0C_0054).
(2) UDP <=> UTP. ATP + UDP <=> ADP + UTP (R00156, EC 2.7.4.6). Catalysed by nucleoside-diphosphate kinase: CPS0C_0137.
(3) UTP <=> CTP. ATP + UTP + Ammonia <=> ADP + Orthophosphate + CTP (R00571, EC 6.3.4.2). Catalysed by CTP synthase: pyrG (CPS0C_0648). Alternatively: ATP + UTP + L-Glutamine + H2O <=> ADP + Orthophosphate + CTP + L-Glutamate (R00573, EC 6.3.4.2). Catalysed by CTP synthase: pyrG.
(4) CTP <=> CDP. ATP + CDP <=> ADP + CTP (R00570, EC 2.7.4.6). Catalysed by nucleoside-diphosphate kinase: CPS0C_0137.

Reaction sequence 9
(1) 2-Oxoglutarate + Enzyme N6-(lipoyl)lysine => [Dihydrolipoyllysine-residue succinyltransferase] S-succinyldihydrolipoyllysine. 2-Oxoglutarate + Thiamin diphosphate <=> 3-Carboxy-1-hydroxypropyl-ThPP + CO2 (R00621, EC 1.2.4.2). Catalysed by 2-oxoglutarate dehydrogenase E1 component: sucA (CPS0C_0464). Then: 3-Carboxy-1-hydroxypropyl-ThPP + Enzyme N6-(lipoyl)lysine <=> [Dihydrolipoyllysine-residue succinyltransferase] S-succinyldihydrolipoyllysine + Thiamin diphosphate (R03316, EC 1.2.4.2). Catalysed by 2-oxoglutarate dehydrogenase E1 component: sucA. Alternatively: 2-Oxoglutarate + Enzyme N6-(lipoyl)lysine <=> [Dihydrolipoyllysine-residue succinyltransferase] S-succinyldihydrolipoyllysine + CO2 (R01700, EC 1.2.4.2). Catalysed by 2-oxoglutarate dehydrogenase E1 component: sucA.
(2) [Dihydrolipoyllysine-residue succinyltransferase] S-succinyldihydrolipoyllysine => Succinyl-CoA + Enzyme N6-(dihydrolipoyl)lysine. Succinyl-CoA + Enzyme N6-(dihydrolipoyl)lysine <=> CoA + [Dihydrolipoyllysine-residue succinyltransferase] S-succinyldihydrolipoyllysine (R02570, EC 2.3.1.61). Catalysed by 2-oxoglutarate dehydrogenase E2 component (dihydrolipoamide succinyltransferase): CPS0C_0248, sucB (CPS0C_0465).
(3) Enzyme N6-(dihydrolipoyl)lysine <=> Enzyme N6-(lipoyl)lysine. Enzyme N6-(dihydrolipoyl)lysine + NAD+ <=> Enzyme N6-(lipoyl)lysine + NADH + H+ (R07618, EC 1.8.1.4). Catalysed by dihydrolipoyl dehydrogenase: lpdA (CPS0C_1007).
(4) Succinyl-CoA <=> Succinate. ATP + Succinate + CoA <=> ADP + Orthophosphate + Succinyl-CoA (R00405, EC 6.2.1.5). Catalysed by succinyl-CoA synthetase alpha subunit: sucD (CPS0C_0851); succinyl-CoA synthetase beta subunit: sucC (CPS0C_0852).
(5) Succinate <=> Fumarate. Quinone + Succinate <=> Hydroquinone + Fumarate (R02164, EC 1.3.5.1). Catalysed by succinate dehydrogenase flavoprotein subunit: sdhA (CPS0C_1044); succinate dehydrogenase iron-sulfur subunit: CPS0C_1043; succinate dehydrogenase cytochrome b subunit: CPS0C_1045.
(6) Fumarate <=> (S)-Malate. (S)-Malate <=> Fumarate + H2O (R01082, EC 4.2.1.2). Catalysed by fumarate hydratase, class II: fumC (CPS0C_0812).
(7) (S)-Malate <=> Oxaloacetate. (S)-Malate + NAD+ <=> Oxaloacetate + NADH + H+ (R00342, EC 1.1.1.37). Catalysed by malate dehydrogenase: CPS0C_0797.

Reaction sequence 10
(1) Pimeloyl-[acyl-carrier protein] <=> 8-Amino-7-oxononanoate. Pimeloyl-[acyl-carrier protein] + L-Alanine <=> 8-Amino-7-oxononanoate + Acyl-carrier protein + CO2 (R10124, EC 2.3.1.47). Catalysed by 8-amino-7-oxononanoate synthase: CPS0C_0781, CPS0C_1105.
(2) New starting compound: Pimeloyl-CoA <=> 8-Amino-7-oxononanoate. Pimeloyl-CoA + L-Alanine <=> 8-Amino-7-oxononanoate + CoA + CO2 (R03210, EC 2.3.1.47). Catalysed by 8-amino-7-oxononanoate synthase: CPS0C_0781, CPS0C_1105.
(3) 8-Amino-7-oxononanoate <=> 7,8-Diaminononanoate. S-Adenosyl-L-methionine + 8-Amino-7-oxononanoate <=> S-Adenosyl-4-methylthio-2-oxobutanoate + 7,8-Diaminononanoate (R03231, EC 2.6.1.62). Catalysed by adenosylmethionine---8-amino-7-oxononanoate aminotransferase: bioA (CPS0C_0783).
(4) 7,8-Diaminononanoate <=> Dethiobiotin. ATP + 7,8-Diaminononanoate + CO2 <=> ADP + Orthophosphate + Dethiobiotin (R03182, EC 6.3.3.3). Catalysed by dethiobiotin synthetase: bioD (CPS0C_0782).
(5) Dethiobiotin <=> Biotin. Dethiobiotin + Sulfur donor + 2 S-Adenosyl-L-methionine + 2 e- + 2 H+ <=> Biotin + 2 L-Methionine + 2 5'-Deoxyadenosine (R01078, EC 2.8.1.6). Catalysed by biotin synthase: bioB (CPS0C_0780).

Reaction sequence 11 (genes listed for only part of it)
(1) Acetyl-CoA <=> Malonyl-CoA. ATP + Acetyl-CoA + HCO3- <=> ADP + Orthophosphate + Malonyl-CoA (R00742, EC 6.4.1.2). Catalysed by acetyl-CoA carboxylase, biotin carboxylase subunit: accC (CPS0C_0609); acetyl-CoA carboxylase carboxyl transferase subunit alpha: accA (CPS0C_0419); acetyl-CoA carboxylase carboxyl transferase subunit beta: accD (CPS0C_0382); acetyl-CoA carboxylase biotin carboxyl carrier protein: accB (CPS0C_0608).
(2) Malonyl-CoA <=> Malonyl-[acyl-carrier protein]. Malonyl-CoA + Acyl-carrier protein <=> CoA + Malonyl-[acyl-carrier protein] (R01626, EC 2.3.1.39). Catalysed by [acyl-carrier-protein] S-malonyltransferase: fabD (CPS0C_0535).
(3) From the substrate of step 1: Acetyl-CoA <=> Acetyl-[acyl-carrier protein]. Reaction R01624. No gene is listed for this step.
(4) Acetyl-[acyl-carrier protein] + Malonyl-[acyl-carrier protein] <=> Acetoacetyl-[acp]. Reaction R04355 (fabF), as in step 1 of reaction sequence 1.
Alternative to steps 3-4: Acetyl-CoA + Malonyl-[acyl-carrier protein] <=> Acetoacetyl-[acp]. Acetyl-CoA + Malonyl-[acyl-carrier protein] <=> Acetoacetyl-[acp] + CoA + CO2 (R10707, EC 2.3.1.180). Catalysed by 3-oxoacyl-[acyl-carrier-protein] synthase III: fabH (CPS0C_0534).

Reaction sequence 12
(1) D-Fructose 6-phosphate <=> D-Glucosamine 6-phosphate. L-Glutamine + D-Fructose 6-phosphate <=> L-Glutamate + D-Glucosamine 6-phosphate (R00768, EC 2.6.1.16). Catalysed by glutamine---fructose-6-phosphate transaminase (isomerizing): glmS (CPS0C_0856).
(2) D-Glucosamine 6-phosphate <=> alpha-D-Glucosamine 1-phosphate. alpha-D-Glucosamine 1-phosphate <=> D-Glucosamine 6-phosphate (R02060, EC 5.4.2.10). Catalysed by phosphoglucosamine mutase: glmM (CPS0C_0857).
(3) alpha-D-Glucosamine 1-phosphate <=> N-Acetyl-alpha-D-glucosamine 1-phosphate. Acetyl-CoA + alpha-D-Glucosamine 1-phosphate <=> CoA + N-Acetyl-alpha-D-glucosamine 1-phosphate (R05332, EC 2.3.1.157). Catalysed by glucosamine-1-phosphate N-acetyltransferase: CPS0C_1086.
(4) N-Acetyl-alpha-D-glucosamine 1-phosphate <=> UDP-N-acetyl-alpha-D-glucosamine. UTP + N-Acetyl-alpha-D-glucosamine 1-phosphate <=> Diphosphate + UDP-N-acetyl-alpha-D-glucosamine (R00416, EC 2.7.7.23). Catalysed by UDP-N-acetylglucosamine/UDP-N-acetylgalactosamine diphosphorylase: CPS0C_0983.

Reaction sequence 13
(1) Phosphatidate <=> CDP-diacylglycerol. CTP + Phosphatidate <=> Diphosphate + CDP-diacylglycerol (R01799, EC 2.7.7.41). Catalysed by phosphatidate cytidylyltransferase: CPS0C_0200.
(2) CDP-diacylglycerol <=> Phosphatidylserine. CDP-diacylglycerol + L-Serine <=> CMP + Phosphatidylserine (R01800, EC 2.7.8.8). Catalysed by CDP-diacylglycerol---serine O-phosphatidyltransferase: CPS0C_0846.
(3) Phosphatidylserine <=> Phosphatidylethanolamine. Phosphatidylserine <=> Phosphatidylethanolamine + CO2 (R02055, EC 4.1.1.65). Catalysed by phosphatidylserine decarboxylase: psd (CPS0C_1001).

Reaction sequence 14 (genes listed for only part of it)
(1) D-Glucose 1-phosphate <=> UDP-glucose. Reaction R00289. No gene is listed for this step.
(2) UDP-glucose <=> Amylose. Reaction R00292. No gene is listed for this step.
(3) From the substrate of step 1: D-Glucose 1-phosphate <=> ADP-glucose. ATP + D-Glucose 1-phosphate <=> Diphosphate + ADP-glucose (R00948, EC 2.7.7.27). Catalysed by glucose-1-phosphate adenylyltransferase: glgC (CPS0C_0152).
(4) ADP-glucose <=> Amylose. ADP-glucose + Amylose <=> ADP + Amylose (R02421, EC 2.4.1.21). Catalysed by starch synthase: glgA (CPS0C_0891).
(5) Amylose <=> Starch (R02110, EC 2.4.1.18). Catalysed by 1,4-alpha-glucan branching enzyme: glgB (CPS0C_0299).

Reaction sequence 15 (genes listed for only part of it)
(1) CO2 + D-Ribulose 1,5-bisphosphate <=> 3-Phospho-D-glycerate. Reaction R00024. No gene is listed for this step.
(2) 3-Phospho-D-glycerate <=> 3-Phospho-D-glyceroyl phosphate. Reaction R01512 (CPS0C_0074), as in step 3 of reaction sequence 6.
(3) 3-Phospho-D-glyceroyl phosphate <=> D-Glyceraldehyde 3-phosphate. Reaction R01061 (gap), as in step 2 of reaction sequence 6.
(4) D-Glyceraldehyde 3-phosphate <=> Glycerone phosphate. Reaction R01015 (tpiA), as in step 1 of reaction sequence 6.
(5) D-Glyceraldehyde 3-phosphate + Glycerone phosphate <=> D-Fructose 1,6-bisphosphate. D-Fructose 1,6-bisphosphate <=> Glycerone phosphate + D-Glyceraldehyde 3-phosphate (R01068, EC 4.1.2.13). Catalysed by fructose-bisphosphate aldolase, class I: CPS0C_0550.
(6) D-Fructose 1,6-bisphosphate <=> D-Fructose 6-phosphate. Reaction R00762. No gene is listed for this step.
(7) D-Fructose 6-phosphate + D-Glyceraldehyde 3-phosphate <=> D-Erythrose 4-phosphate + D-Xylulose 5-phosphate. Reaction R01067 (CPS0C_0940), as in step 8 of reaction sequence 2.
(8) D-Erythrose 4-phosphate + Glycerone phosphate <=> Sedoheptulose 1,7-bisphosphate. Sedoheptulose 1,7-bisphosphate <=> Glycerone phosphate + D-Erythrose 4-phosphate (R01829, EC 4.1.2.13). Catalysed by fructose-bisphosphate aldolase, class I: CPS0C_0550.
(9) From the product of step 7: D-Erythrose 4-phosphate + D-Fructose 6-phosphate <=> Sedoheptulose 7-phosphate + D-Glyceraldehyde 3-phosphate. Reaction R08575 (tal), as in step 7 of reaction sequence 2.
(10) From the product of step 8: Sedoheptulose 1,7-bisphosphate <=> Sedoheptulose 7-phosphate. Reaction R01845. No gene is listed for this step.
(11) Sedoheptulose 7-phosphate + D-Glyceraldehyde 3-phosphate <=> D-Ribose 5-phosphate + D-Xylulose 5-phosphate. Reaction R01641 (CPS0C_0940), as in step 6 of reaction sequence 2.
(12) D-Ribose 5-phosphate <=> D-Ribulose 5-phosphate. Reaction R01056 (rpiA), as in step 5 of reaction sequence 2.
(13) From the product of step 11: D-Xylulose 5-phosphate <=> D-Ribulose 5-phosphate. Reaction R01529 (rpe), as in step 4 of reaction sequence 2.
(14) D-Ribulose 5-phosphate <=> D-Ribulose 1,5-bisphosphate. Reaction R01523. No gene is listed for this step.

Reaction sequence 16
(1) GTP <=> 2,5-Diamino-6-(5-phospho-D-ribosylamino)pyrimidin-4(3H)-one. GTP + 4 H2O <=> Formate + 2,5-Diamino-6-(5-phospho-D-ribosylamino)pyrimidin-4(3H)-one + 2 Orthophosphate (R00425, EC 3.5.4.25). Catalysed by 3,4-dihydroxy 2-butanone 4-phosphate synthase / GTP cyclohydrolase II: ribB (CPS0C_0967).
(2) 2,5-Diamino-6-(5-phospho-D-ribosylamino)pyrimidin-4(3H)-one <=> 5-Amino-6-(5'-phosphoribosylamino)uracil. 2,5-Diamino-6-(5-phospho-D-ribosylamino)pyrimidin-4(3H)-one + H2O <=> 5-Amino-6-(5'-phosphoribosylamino)uracil + Ammonia (R03459, EC 3.5.4.26). Catalysed by diaminohydroxyphosphoribosylaminopyrimidine deaminase / 5-amino-6-(5-phosphoribosylamino)uracil reductase: ribD (CPS0C_0968).

This pathway is Metabolic pathways - Chlamydia psittaci C19/98.
KEGG pathway chc01100
Class: Pathway map
